536231.5.PATRIC.KEGGprot.bhi (csbl/cdifficile_diet_interactions): Selenocompound metabolism
Organism: an organism or community that the file does not name
7 reactions and 19 genes.
The model file names no subsystems; reactions are grouped by the subsystem or pathway that their identifiers have in BiGG, VMH, KEGG or MetaCyc, so a group may be only a fragment of its pathway.
Gene identifiers with a prefix, such as rix:RO1_37200, appear to be sequence matches in KEGG and can belong to other species.

1. ATP:selenate adenylyltransferase, EC 2.7.7.4
   Selenate + ATP <-> Adenylylselenate + PPi  (cytosol)
   Genes: rix:RO1_37200 or sta:STHERM_c16170 or brk:CWS35_01960 or rpe:RPE_1761 or ctyk:CTK_C12920 or mee:DA075_27050 or cad:Curi_c25190 or rim:ROI_16010 or bth:BT_0415

2. Hydrogen selenide:NADP+ oxidoreductase, EC 1.8.1.-, 1.8.1.9
   Selenite + 3 NADPH + 4 H+ <-> Selenide + 3 H2O + 3 NADP  (cytosol)
   Genes: tfa:BW733_11380 or txy:Thexy_0250 or msp:Mspyr1_52030 or rim:ROI_03410

3. Selenide,Water Dikinase, EC 2.7.9.3
   H2O + ATP + Selenide <-> Selenophosphate + Phosphate + AMP + H+  (cytosol)
   Genes: rim:ROI_02500

4. methaneselenol:NADP+ oxidoreductase, EC 1.8.1.9
   Methylselenic acid + 2 NADPH + 3 H+ <-> Methaneselenol + 2 H2O + 2 NADP  (cytosol)
   Genes: tfa:BW733_11380 or txy:Thexy_0250 or msp:Mspyr1_52030 or rim:ROI_03410

5. Selenomethionine methanethiol-lyase (deaminating), EC 4.4.1.1, 4.4.1.11
   Selenomethionine + H2O <-> Methaneselenol + NH3 + 2-Oxobutyrate  (cytosol)
   Genes: psab:PSAB_05075

6. Selenocystathionine L-homocysteine-lyase (deaminating), EC 4.4.1.8
   Selenocystathionine + H2O <-> NH3 + Pyruvate + Selenohomocysteine  (cytosol)
   Genes: rim:ROI_24840 or rix:RO1_40000

7. 5-methyltetrahydropteroyltri-L-glutamate:L-selenohomocysteine Se-methyltransferase, EC 2.1.1.13, 2.1.1.14
   5-Methyltetrahydropteroyltri-L-glutamate + Selenohomocysteine <-> Tetrahydropteroyltri-L-glutamate + Selenomethionine  (cytosol)
   Genes: daa:AKL17_2636 or rix:RO1_22390